2-methylcitrate cycle II in an organism or community that the file does not name
Subsystem of UTI89 (PaulineGHG/aucomana), a genome-scale metabolic model of an organism or community that the file does not name. It holds 4 reactions and 4 genes.

1. aconitate hydratase 2 (4.2.1.99-RXN)
   (2R,3S)-2-methylisocitrate <-> cis-2-methylaconitate + H2O  (cytosol)
   Genes: UTI89_C0131

2. (2S,3R)-3-Hydroxybutane-1,2,3-tricarboxylate pyruvate-lyase (METHYLISOCITRATE-LYASE-RXN)
   (2R,3S)-2-methylisocitrate <-> succinate + pyruvate  (cytosol)
   Genes: UTI89_C0363

3. Propanoate:CoA ligase (AMP-forming) (PROPIONATE--COA-LIGASE-RXN)
   coenzyme A + propanoate + ATP -> propanoyl-CoA + diphosphate + AMP  (cytosol)
   Genes: UTI89_C0366

4. 2-methylcitrate oxaloacetate-lyase (2-METHYLCITRATE-SYNTHASE-RXN)
   propanoyl-CoA + H2O + oxaloacetate <-> (2S,3S)-2-methylcitrate + coenzyme A + H+  (cytosol)
   Genes: UTI89_C0364

Genes: UTI89_C0364, UTI89_C0131, UTI89_C0363, UTI89_C0366